Lactobacillus rhamnosus strain Lr071 (Tjmoutinho/Lactobacillus): Anthocyanin biosynthesis
Organism: Lacticaseibacillus rhamnosus
6 reactions and 1 gene.
The model file names no subsystems; reactions are grouped by the subsystem or pathway that their identifiers have in BiGG, VMH, KEGG or MetaCyc, so a group may be only a fragment of its pathway.

1. hydroxycinnamoyl-CoA:anthocyanidin 3,5-diglucoside 5-O-glucoside-6'''-O-hydroxycinnamoyltransferase (rxn07670_c), EC 2.3.1.153
   4-Coumaroyl-CoA + Pelargonin ⇌ CoA + Pelargonidin 3-O-beta-D-glucoside 5-O-(6-coumaroyl-beta-D-glucoside)  (cytosol)
   Genes: 47715__SBML_DOT]SBML_DOT__peg_._1482

2. hydroxycinnamoyl-CoA:anthocyanidin 3,5-diglucoside 5-O-glucoside-6'''-O-hydroxycinnamoyltransferase (rxn07721_c), EC 2.3.1.153
   Caffeoyl-CoA + Cyanin ⇌ CoA + Cyanidin 3-glucoside 5-caffeoylglucoside  (cytosol)
   Genes: 47715__SBML_DOT]SBML_DOT__peg_._1482

3. hydroxycinnamoyl-CoA:anthocyanidin 3,5-diglucoside 5-O-glucoside-6'''-O-hydroxycinnamoyltransferase (rxn07734_c), EC 2.3.1.153
   Caffeoyl-CoA + Delphin ⇌ CoA + Delphinidin 3-glucoside 5-caffoyl-glucoside  (cytosol)
   Genes: 47715__SBML_DOT]SBML_DOT__peg_._1482

4. hydroxycinnamoyl-CoA:anthocyanidin 3,5-diglucoside 5-O-glucoside-6'''-O-hydroxycinnamoyltransferase (rxn07673_c), EC 2.3.1.153
   4-Coumaroyl-CoA + Delphin ⇌ CoA + Delphinidin 3-O-beta-D-glucoside 5-O-(6-coumaroyl-beta-D-glucoside)  (cytosol)
   Genes: 47715__SBML_DOT]SBML_DOT__peg_._1482

5. hydroxycinnamoyl-CoA:anthocyanidin 3,5-diglucoside 5-O-glucoside-6'''-O-hydroxycinnamoyltransferase (rxn07720_c), EC 2.3.1.153
   Caffeoyl-CoA + Pelargonin ⇌ CoA + Pelargonidin 3-glucoside 5-caffeoylglucoside  (cytosol)
   Genes: 47715__SBML_DOT]SBML_DOT__peg_._1482

6. hydroxycinnamoyl-CoA:anthocyanidin 3,5-diglucoside 5-O-glucoside-6'''-O-hydroxycinnamoyltransferase (rxn07672_c), EC 2.3.1.153
   4-Coumaroyl-CoA + Cyanin ⇌ CoA + Cyanidin 3-O-beta-D-glucoside 5-O-(6-coumaroyl-beta-D-glucoside)  (cytosol)
   Genes: 47715__SBML_DOT]SBML_DOT__peg_._1482